Pyruvate metabolism in Shewanella woodyi (strain ATCC 51908 / MS32)
Subsystem of Path2Models BMID000000141106, a genome-scale metabolic model of Shewanella woodyi (strain ATCC 51908 / MS32). It holds 39 reactions and 92 genes.
The model assigns no subsystems; reactions are grouped by the KEGG pathway of their KEGG reaction, so a group may be only a fragment of its pathway. Arrows are two-way because the pipeline did not curate directions.

1. Acetyl-CoA:acetyl-CoA C-acetyltransferase, EC 2.3.1.16, 2.3.1.9
   CoA + acetoacetyl-CoA(4-) <=> 2 acetyl-CoA(4-)  (intracellular)
   Genes: Swoo_3202

2. acetyl-CoA:enzyme N6-(dihydrolipoyl)lysine S-acetyltransferase, EC 2.3.1.12
   dihydrolipoylprotein + acetyl-CoA(4-) <=> CoA + [Dihydrolipoyllysine-residue acetyltransferase] S-acetyldihydrolipoyllysine  (intracellular)
   Genes: Swoo_0320 or Swoo_0319 or Swoo_0321 or Swoo_2931 or Swoo_2932

3. R03270, EC 1.2.4.1
   H(+) + [Dihydrolipoyllysine-residue acetyltransferase] S-acetyldihydrolipoyllysine + Thiamine diphosphate <=> 2-Hydroxyethyl-ThPP + Enzyme N6-(lipoyl)lysine  (intracellular)
   Genes: Swoo_0319 or Swoo_2931 or Swoo_2932 or Swoo_0320 or Swoo_0321

4. pyruvate:thiamin diphosphate acetaldehydetransferase (decarboxylating), EC 1.2.4.1, 2.2.1.6, 4.1.1.1
   H(+) + H(+) + pyruvate + Thiamine diphosphate <=> CO(2) + 2-Hydroxyethyl-ThPP  (intracellular)
   Genes: Swoo_0319 or Swoo_2931 or Swoo_2932 or Swoo_0442 or Swoo_0443 or Swoo_1954 or Swoo_1955 or Swoo_0320 or Swoo_0321 or MetaCyc_GI2C_328_MONOMER or MetaCyc_GI2C_3029_MONOMER

5. ATP:oxaloacetate carboxy-lyase (transphosphorylating;phosphoenolpyruvate-forming), EC 4.1.1.49
   CO(2) + ADP + phosphoenolpyruvate <=> ATP + oxaloacetate  (intracellular)
   Genes: Swoo_4740 or Swoo_0327 or MetaCyc_GI2C_4901_MONOMER

6. (S)-malate:NAD+ oxidoreductase, EC 1.1.1.299, 1.1.1.37, 1.1.1.38
   H(+) + NADH(2-) + oxaloacetate <=> NAD(+) + (S)-malate  (intracellular)
   Genes: Swoo_1002 or MetaCyc_GI2C_1582_MONOMER

7. (S)-malate hydro-lyase (fumarate-forming), EC 4.2.1.2
   H2O + fumarate(2-) <=> (S)-malate  (intracellular)
   Genes: Swoo_2227 or Swoo_4264 or MetaCyc_GI2C_4403_MONOMER

8. (S)-malate:NAD+ oxidoreductase (decarboxylating), EC 1.1.1.38, 1.1.1.39, 1.1.1.40, 4.1.1.3
   NAD(+) + (S)-malate <=> NADH(2-) + CO(2) + pyruvate  (intracellular)
   Genes: Swoo_0902 or Swoo_4423 or MetaCyc_GI2C_1019_MONOMER or MetaCyc_GI2C_919_MONOMER

9. phosphate:oxaloacetate carboxy-lyase (adding phosphate;phosphoenolpyruvate-forming), EC 4.1.1.31
   H(+) + oxaloacetate + phosphate <=> CO(2) + H2O + phosphoenolpyruvate  (intracellular)
   Genes: Swoo_0327 or Swoo_4740

10. oxaloacetate carboxy-lyase (pyruvate-forming), EC 1.1.1.38, 1.1.1.40, 4.1.1.-, 4.1.1.3
   H(+) + oxaloacetate <=> CO(2) + pyruvate  (intracellular)
   Genes: Swoo_1739 or Swoo_1741 or Swoo_3335 or Swoo_3336 or Swoo_3337 or MetaCyc_GI2C_3440_MONOMER

11. (S)-Malate:NADP+ oxidoreductase(oxaloacetate-decarboxylating), EC 1.1.1.38, 1.1.1.39, 1.1.1.40, 4.1.1.3
   CO(2) + pyruvate + NADPH <=> NADP(+) + (S)-malate  (intracellular)
   Genes: Swoo_4423 or MetaCyc_GI2C_1019_MONOMER or MetaCyc_GI2C_4562_MONOMER

12. acetyl-CoA:glyoxylate C-acetyltransferase (thioester-hydrolysing, carboxymethyl-forming), EC 2.3.3.9, 4.1.3.2
   H2O + acetyl-CoA(4-) + glyoxylate <=> H(+) + CoA + (S)-malate  (intracellular)
   Genes: Swoo_1528 or Swoo_2236 or Swoo_3043 or MetaCyc_GI2C_3141_MONOMER or MetaCyc_GI2C_1551_MONOMER or MetaCyc_GI2C_2289_MONOMER

13. (S)-malate:NADP+ oxidoreductase, EC 1.1.1.299, 1.1.1.82
   H(+) + oxaloacetate + NADPH <=> NADP(+) + (S)-malate  (intracellular)
   Genes: Swoo_1002 or MetaCyc_GI2C_1019_MONOMER

14. Acetaldehyde:NADP+ oxidoreductase, EC 1.2.1.3, 1.2.1.4, 1.2.1.5
   H2O + NADP(+) + acetaldehyde <=> 2 H(+) + acetate + NADPH  (intracellular)
   Genes: Swoo_0813 or Swoo_2254 or MetaCyc_GI2C_1414_MONOMER

15. Acetaldehyde:NAD+ oxidoreductase, EC 1.17.1.4, 1.2.1.18, 1.2.1.19, 1.2.1.21, 1.2.1.22, 1.2.1.24, 1.2.1.28, 1.2.1.3, 1.2.1.31, 1.2.1.32, 1.2.1.36, 1.2.1.39, 1.2.1.41, 1.2.1.46, 1.2.1.47, 1.2.1.48, 1.2.1.5, 1.2.1.69, 1.2.1.8, 1.5.1.12
   H2O + acetaldehyde + NAD(+) <=> 2 H(+) + NADH(2-) + acetate  (intracellular)
   Genes: Swoo_0813 or Swoo_2254 or MetaCyc_GI2C_232_MONOMER or MetaCyc_GI2C_830_MONOMER or MetaCyc_GI2C_1132_MONOMER or MetaCyc_GI2C_1414_MONOMER or MetaCyc_GI2C_2148_MONOMER or MetaCyc_GI2C_2307_MONOMER or MetaCyc_GI2C_2922_MONOMER or MetaCyc_GI2C_4198_MONOMER

16. ATP:acetate phosphotransferase, EC 2.7.2.1, 2.7.2.15
   acetyl phosphate(2-) + ADP <=> acetate + ATP  (intracellular)
   Genes: Swoo_2886 or MetaCyc_GI2C_2984_MONOMER

17. ATP:acetate adenylyltransferase, EC 6.2.1.1
   H(+) + acetate + ATP <=> diphosphate(3-) + acetyl AMP  (intracellular)
   Genes: Swoo_2725

18. acetyl adenylate:CoA acetyltransferase, EC 6.2.1.1
   H(+) + AMP + acetyl-CoA(4-) <=> CoA + acetyl AMP  (intracellular)
   Genes: Swoo_2725

19. diphosphate:acetate phosphotransferase, EC 2.7.2.12
   acetyl phosphate(2-) + phosphate <=> diphosphate(3-) + acetate  (intracellular)
   Genes: Swoo_2886

20. Acetyl phosphate phosphohydrolase, EC 3.6.1.7
   H2O + acetyl phosphate(2-) <=> H(+) + acetate + phosphate  (intracellular)
   Genes: Swoo_1809

21. Acetate:CoA ligase (ADP-forming), EC 6.2.1.13
   CoA + acetate + ATP <=> acetyl-CoA(4-) + ADP + phosphate  (intracellular)
   Genes: Swoo_2725 or MetaCyc_GI2C_2807_MONOMER

22. acetyl-CoA:3-methyl-2-oxobutanoate C-acetyltransferase (thioester-hydrolysing, carboxymethyl-forming), EC 2.3.3.13, 4.1.3.12
   H2O + acetyl-CoA(4-) + 3-methyl-2-oxobutanoate <=> H(+) + CoA + (2S)-2-isopropylmalate(2-)  (intracellular)
   Genes: Swoo_4550 or MetaCyc_GI2C_4700_MONOMER

23. acetaldehyde:NAD+ oxidoreductase (CoA-acetylating), EC 1.2.1.10
   H(+) + NADH(2-) + acetyl-CoA(4-) <=> CoA + acetaldehyde + NAD(+)  (intracellular)
   Genes: Swoo_1391 or Swoo_2241 or MetaCyc_GI2C_232_MONOMER or MetaCyc_GI2C_830_MONOMER or MetaCyc_GI2C_1132_MONOMER or MetaCyc_GI2C_1414_MONOMER or MetaCyc_GI2C_2148_MONOMER or MetaCyc_GI2C_2307_MONOMER or MetaCyc_GI2C_2922_MONOMER or MetaCyc_GI2C_4198_MONOMER

24. enzyme N6-(dihydrolipoyl)lysine:NAD+ oxidoreductase, EC 1.8.1.4
   H(+) + NADH(2-) + Enzyme N6-(lipoyl)lysine <=> dihydrolipoylprotein + NAD(+)  (intracellular)
   Genes: Swoo_0321 or Swoo_1137 or Swoo_1138 or Swoo_1837 or Swoo_1838 or Swoo_1035 or Swoo_2278 or Swoo_2279 or Swoo_2280 or Swoo_0319 or Swoo_0320 or Swoo_2931 or Swoo_2932

25. (R)-Lactate:NAD+ oxidoreductase, EC 1.1.1.28
   H(+) + NADH(2-) + pyruvate <=> (R)-lactate + NAD(+)  (intracellular)
   Genes: Swoo_0923 or MetaCyc_GI2C_940_MONOMER

26. (R)-S-Lactoylglutathione hydrolase, EC 3.1.2.6
   H(+) + (R)-lactate + glutathione <=> (R)-S-lactoylglutathionate(1-) + H2O  (intracellular)
   Genes: Swoo_2611 or MetaCyc_GI2C_2693_MONOMER

27. (R)-S-Lactoylglutathione methylglyoxal-lyase (isomerizing), EC 4.4.1.5
   methylglyoxal + glutathione <=> (R)-S-lactoylglutathionate(1-)  (intracellular)
   Genes: Swoo_2563 or Swoo_3368 or MetaCyc_GI2C_2643_MONOMER

28. (S)-Lactate:NAD+ oxidoreductase, EC 1.1.1.27
   H(+) + NADH(2-) + pyruvate <=> (S)-lactate + NAD(+)  (intracellular)
   Genes: MetaCyc_GI2C_1019_MONOMER

29. acetyl-CoA:phosphate acetyltransferase, EC 2.3.1.8
   CoA + acetyl phosphate(2-) <=> acetyl-CoA(4-) + phosphate  (intracellular)
   Genes: Swoo_2887 or MetaCyc_GI2C_2985_MONOMER

30. Acetyl-CoA:formate C-acetyltransferase, EC 1.97.1.4, 2.3.1.54
   CoA + pyruvate <=> acetyl-CoA(4-) + formate  (intracellular)
   Genes: Swoo_2883 or Swoo_0319 or Swoo_0320 or Swoo_0321 or Swoo_2931 or Swoo_2932 or MetaCyc_GI2C_2981_MONOMER

31. Acetyl-CoA:carbon-dioxide ligase (ADP-forming), EC 6.4.1.2
   H(+) + malonyl-CoA(5-) + ADP + phosphate <=> acetyl-CoA(4-) + ATP + bicarbonate  (intracellular)
   Genes: Swoo_0544 or Swoo_0545

32. Pyruvate:carbon-dioxide ligase (ADP-forming), EC 6.4.1.1
   pyruvate + ATP + bicarbonate <=> H(+) + oxaloacetate + ADP + phosphate  (intracellular)
   Genes: Swoo_1739 or Swoo_1741 or Swoo_3335 or Swoo_3336 or Swoo_3337

33. GTP:oxaloacetate carboxy-lyase (adding GTP;phosphoenolpyruvate-forming), EC 4.1.1.32
   H(+) + oxaloacetate + GTP <=> CO(2) + GDP(2-) + phosphoenolpyruvate  (intracellular)
   Genes: Swoo_0327 or Swoo_4740

34. pyruvate:ferredoxin 2-oxidoreductase (CoA-acetylating), EC 1.2.7.-, 1.2.7.1
   H(+) + CO(2) + reduced ferredoxin + acetyl-CoA(4-) <=> CoA + oxidized ferredoxin + pyruvate  (intracellular)
   Genes: Swoo_0319 or Swoo_0320 or Swoo_0321 or Swoo_2883 or Swoo_2931 or Swoo_2932

35. ATP:pyruvate 2-O-phosphotransferase, EC 2.7.1.40
   pyruvate + ATP <=> H(+) + ADP + phosphoenolpyruvate  (intracellular)
   Genes: Swoo_2541 or Swoo_1783 or Swoo_2715 or MetaCyc_GI2C_2608_MONOMER

36. ATP:pyruvate,water phosphotransferase, EC 2.7.9.2
   H2O + pyruvate + ATP <=> 2 H(+) + AMP + phosphoenolpyruvate + phosphate  (intracellular)
   Genes: Swoo_2715 or Swoo_2541 or MetaCyc_GI2C_2797_MONOMER

37. NTP:pyruvate O2-phosphotransferase, EC 2.7.1.40
   pyruvate + ribonucleoside triphosphate <=> ribonucleoside diphosphate + phosphoenolpyruvate  (intracellular)
   Genes: Swoo_2541 or Swoo_2715

38. ITP:oxaloacetate carboxy-lyase (adding ITP; phosphoenolpyruvate-forming), EC 4.1.1.32, 4.1.1.49
   H(+) + CO(2) + phosphoenolpyruvate + IDP <=> ITP(3-) + oxaloacetate  (intracellular)
   Genes: Swoo_0327 or Swoo_4740

39. Succinate:ubiquinone oxidoreductase, EC 1.3.5.1
   succinate(2-) + Ubiquinone <=> Ubiquinol + fumarate(2-)  (intracellular)
   Genes: Swoo_0507 or Swoo_0508 or Swoo_0509 or Swoo_0510 or Swoo_1833 or Swoo_1834 or Swoo_1835 or Swoo_1836 or Swoo_3776 or Swoo_3912

Genes: Swoo_0813, Swoo_2254, MetaCyc_GI2C_232_MONOMER, MetaCyc_GI2C_830_MONOMER, MetaCyc_GI2C_1132_MONOMER, MetaCyc_GI2C_1414_MONOMER, MetaCyc_GI2C_2148_MONOMER, MetaCyc_GI2C_2307_MONOMER, MetaCyc_GI2C_2922_MONOMER, MetaCyc_GI2C_4198_MONOMER, Swoo_0319, Swoo_2931, Swoo_2932, Swoo_0442, Swoo_0443, Swoo_1954, Swoo_1955, Swoo_0320, Swoo_0321, MetaCyc_GI2C_328_MONOMER, MetaCyc_GI2C_3029_MONOMER, Swoo_2541, Swoo_1783, Swoo_2715, MetaCyc_GI2C_2608_MONOMER, Swoo_1137, Swoo_1138, Swoo_1837, Swoo_1838, Swoo_1035, Swoo_2278, Swoo_2279, Swoo_2280, Swoo_4740, Swoo_0327, MetaCyc_GI2C_4901_MONOMER, Swoo_2227, Swoo_4264, MetaCyc_GI2C_4403_MONOMER, Swoo_1002, MetaCyc_GI2C_1582_MONOMER, Swoo_3202, Swoo_4550, MetaCyc_GI2C_4700_MONOMER, Swoo_1391, Swoo_2241, Swoo_2887, MetaCyc_GI2C_2985_MONOMER, Swoo_2886, MetaCyc_GI2C_2984_MONOMER, MetaCyc_GI2C_2797_MONOMER, Swoo_2563, Swoo_3368, MetaCyc_GI2C_2643_MONOMER, Swoo_0923, MetaCyc_GI2C_940_MONOMER, Swoo_2611, MetaCyc_GI2C_2693_MONOMER, Swoo_1739, Swoo_1741, Swoo_3335, Swoo_3336, Swoo_3337, MetaCyc_GI2C_3440_MONOMER, Swoo_0902, Swoo_4423, MetaCyc_GI2C_1019_MONOMER, MetaCyc_GI2C_919_MONOMER, Swoo_2883, MetaCyc_GI2C_2981_MONOMER, MetaCyc_GI2C_4562_MONOMER, Swoo_1528, Swoo_2236, Swoo_3043, MetaCyc_GI2C_3141_MONOMER, MetaCyc_GI2C_1551_MONOMER, MetaCyc_GI2C_2289_MONOMER, Swoo_2725, Swoo_0544, Swoo_0545, Swoo_1809, MetaCyc_GI2C_2807_MONOMER, Swoo_0507, Swoo_0508, Swoo_0509, Swoo_0510, Swoo_1833, Swoo_1834, Swoo_1835, Swoo_1836, Swoo_3776, Swoo_3912